Synthesis and degradation of ketone bodies in Pseudomonas putida
Subsystem of 303.754 (emmamglass/ProbioticsAndWomensHealth), a genome-scale metabolic model of Pseudomonas putida. It holds 3 reactions and 6 genes.
The model file names no subsystems; reactions are grouped by the subsystem or pathway that their identifiers have in BiGG, VMH, KEGG or MetaCyc, so a group may be only a fragment of its pathway.
Gene identifiers with a prefix, such as ppuh:B479_12720, appear to be sequence matches in KEGG and can belong to other species.

1. 3-Hydroxybutanoate:Nad+ Oxidoreductase, Glyoxysome, EC 1.1.1.30
   (R)-3-Hydroxybutanoate + NAD <=> NADH + H+ + Acetoacetate  (cytosol)
   Genes: ppuh:B479_12720 or ppuh:B479_12065

2. Succinyl-Coa:Acetoacetate Coa-Transferase, EC 2.8.3.5
   Acetoacetate + Succinyl-CoA <=> Succinate + Acetoacetyl-CoA  (cytosol)
   Genes: ppt:PPS_2807 or bfv:C628_06315 or ppuh:B479_13690

3. Hydroxymethylglutaryl Coenzyme A Lyase, EC 4.1.3.4
   HMG-CoA => Acetyl-CoA + Acetoacetate  (cytosol)
   Genes: ppuh:B479_15080

Genes: ppt:PPS_2807, bfv:C628_06315, ppuh:B479_13690, ppuh:B479_12720, ppuh:B479_12065, ppuh:B479_15080